O-glycan degradation in Campylobacter jejuni subsp jejuni 260 94
Subsystem of AGORA2 Campylobacter jejuni subsp jejuni 260 94, a genome-scale metabolic model of Campylobacter jejuni subsp jejuni 260 94, version 2.01. It holds 4 reactions and 1 gene.

- CMP-N-acetyl-beta-neuraminate(2-) + ganglioside GM1 <=> CMP + GD1b + H+ in the cytosol. GD1b synthase, encoded by CJJ26094_RS00815.
- N-Acetyl-D-galactosaminyl-1,4-beta-N-acetylneuraminyl-2,3-alpha-D- galactosyl-1,4-beta-D-glucosylceramide + CMP-N-acetyl-beta-neuraminate(2-) <=> CMP + GD2 + H+ in the cytosol. GD2 synthase, encoded by CJJ26094_RS00815.
- CMP-N-acetyl-beta-neuraminate(2-) + GT1a <=> CMP + GQ1 + H+ in the cytosol. GQ1 synthase, encoded by CJJ26094_RS00815.
- CMP-N-acetyl-beta-neuraminate(2-) + N-acetylneuraminosyl-D-galactosyl-N-acetyl-D-galactosaminyl-(N-acetylneuraminosyl)-D-galactosyl-D-glucosylceramide dianion <=> CMP + GT1b + H+ in the cytosol. GT1b synthase, encoded by CJJ26094_RS00815.